One subsystem of Lactobacillus paracasei strain 1316.rep1_LPAR (Tjmoutinho/Lactobacillus), a genome-scale metabolic model of Lacticaseibacillus paracasei: 9 reactions and 10 genes.
The model file names no subsystems; reactions are grouped by the subsystem or pathway that their identifiers have in BiGG, VMH, KEGG or MetaCyc, so a group may be only a fragment of its pathway.

1. ATP:(R)-mevalonate 5-phosphotransferase, EC 2.7.1.36
   ATP + Mevalonic acid <-> ADP + H+ + 5-phosphomevalonate  (cytosol)
   Genes: 1597_._17_._peg_._2061

2. ATP:(R)-5-phosphomevalonate phosphotransferase, EC 2.7.4.2
   ATP + H+ + 5-phosphomevalonate <-> ADP + 5-diphosphomevalonate  (cytosol)
   Genes: 1597_._17_._peg_._2377

3. ATP:(R)-5-diphosphomevalonate carboxy-lyase (adding ATP; isopentenyl-diphosphate-forming), EC 4.1.1.33
   ATP + 5-diphosphomevalonate -> ADP + Phosphate + CO2 + Isopentenyldiphosphate  (cytosol)
   Genes: 1597_._17_._peg_._2062

4. trans,trans-Farnesyl-diphosphate:isopentenyl-diphosphate farnesyltranstransferase, EC 2.5.1.29
   Isopentenyldiphosphate + Farnesyldiphosphate -> PPi + H+ + Geranylgeranyl diphosphate  (cytosol)
   Genes: (1597_._17_._peg_._110 or 1597_._17_._peg_._900) or 1597_._17_._peg_._111

5. Isopentenyl-diphosphate delta3-delta2-isomerase, EC 5.3.3.2
   Isopentenyldiphosphate <-> DMAPP  (cytosol)
   Genes: 1597_._17_._peg_._2063

6. Dimethylallyl-diphosphate:isopentenyl-diphosphate, EC 2.5.1.1
   Isopentenyldiphosphate + DMAPP -> PPi + H+ + Geranyldiphosphate  (cytosol)
   Genes: 1597_._17_._peg_._656

7. Geranyl-diphosphate:isopentenyl-diphosphate geranyltrans-transferase, EC 2.5.1.10
   Isopentenyldiphosphate + Geranyldiphosphate -> PPi + H+ + Farnesyldiphosphate  (cytosol)
   Genes: 1597_._17_._peg_._656 or 1597_._17_._peg_._656

8. Undecaprenyl diphosphate synthase, EC 2.5.1.31
   8 Isopentenyldiphosphate + Farnesyldiphosphate <-> 8 PPi + 8 H+ + Bactoprenyl diphosphate  (cytosol)
   Genes: 1597_._17_._peg_._1497

9. (R)-Mevalonate:NAD+ oxidoreductase (CoA-acetylating), EC 1.1.1.88
   2 NAD + CoA + Mevalonic acid <-> 2 NADH + 2 H+ + HMG-CoA  (cytosol)
   Genes: 1597_._17_._peg_._318

Genes: 1597_._17_._peg_._110, 1597_._17_._peg_._900, 1597_._17_._peg_._111, 1597_._17_._peg_._2063, 1597_._17_._peg_._2062, 1597_._17_._peg_._2061, 1597_._17_._peg_._318, 1597_._17_._peg_._656, 1597_._17_._peg_._2377, 1597_._17_._peg_._1497

Subsystem: Terpenoid backbone biosynthesis